KBase model GCF_001314305.1: Transport, Inner Membrane
Organism: Stenotrophomonas acidaminiphila
20 reactions and 13 genes.
The model file names no subsystems; reactions are grouped by the subsystem or pathway that their identifiers have in BiGG, VMH, KEGG or MetaCyc, so a group may be only a fragment of its pathway.

1. Cob(1)alamin transport via ABC system (rxn10147_c0), EC 3.6.3.33
   H2O [cytosol] + ATP [cytosol] + Cbl [extracellular space] => ADP [cytosol] + Phosphate [cytosol] + H+ [cytosol] + Cbl [cytosol]
   Genes: AOT14_RS18060 and AOT14_RS02845

2. D-glucosamine transport via PEP:Pyr PTS (rxn05569_c0)
   Phosphoenolpyruvate [cytosol] + GLUM [extracellular space] <=> Pyruvate [cytosol] + D-Glucosamine phosphate [cytosol]
   Genes: AOT14_RS05130

3. D-fructose transport via PEP:Pyr PTS (rxn05560_c0)
   Phosphoenolpyruvate [cytosol] + D-Fructose [extracellular space] <=> Pyruvate [cytosol] + D-fructose-1-phosphate [cytosol]
   Genes: AOT14_RS05130

4. mannitol transport via PEP:Pyr PTS (rxn05617_c0)
   Phosphoenolpyruvate [cytosol] + D-Mannitol [extracellular space] <=> Pyruvate [cytosol] + D-mannitol-1-phosphate [cytosol]
   Genes: AOT14_RS05130

5. maltose transport via PEP:Pyr PTS (rxn05607_c0)
   Phosphoenolpyruvate [cytosol] + Maltose [extracellular space] <=> Pyruvate [cytosol] + maltose-6-phosphate [cytosol]
   Genes: AOT14_RS05130

6. sucrose transport via PEP:Pyr PTS (rxn05655_c0)
   Phosphoenolpyruvate [cytosol] + Sucrose [extracellular space] <=> Pyruvate [cytosol] + 6-Phosphosucrose [cytosol]
   Genes: AOT14_RS05130

7. Galactitol transport via PEP:Pyr PTS (rxn05567_c0)
   Phosphoenolpyruvate [cytosol] + Dulcose [extracellular space] <=> Pyruvate [cytosol] + Galactitol 1-phosphate [cytosol]
   Genes: AOT14_RS05130

8. N-Acetyl-D-glucosamine transport via PEP:Pyr PTS (rxn05485_c0)
   Phosphoenolpyruvate [cytosol] + N-Acetyl-D-glucosamine [extracellular space] <=> Pyruvate [cytosol] + N-Acetyl-D-glucosamine 6-phosphate [cytosol]
   Genes: AOT14_RS05130

9. arbutin transport via PEP:Pyr PTS (rxn05501_c0)
   Phosphoenolpyruvate [cytosol] + Ursin [extracellular space] <=> Pyruvate [cytosol] + Arbutin-6P [cytosol]
   Genes: AOT14_RS05130

10. D-sorbitol transport via PEP:Pyr PTS (rxn10184_c0)
   Phosphoenolpyruvate [cytosol] + Sorbitol [extracellular space] <=> Pyruvate [cytosol] + Sorbitol 6-phosphate [cytosol]
   Genes: AOT14_RS05130

11. D-mannose transport via PEP:Pyr PTS (rxn05610_c0)
   Phosphoenolpyruvate [cytosol] + D-Mannose [extracellular space] <=> Pyruvate [cytosol] + D-mannose-6-phosphate [cytosol]
   Genes: AOT14_RS05130

12. D-glucose transport via PEP:Pyr PTS (rxn05226_c0)
   D-Glucose [extracellular space] + Phosphoenolpyruvate [cytosol] <=> Pyruvate [cytosol] + D-glucose-6-phosphate [cytosol]
   Genes: AOT14_RS05130

13. trehalose transport via PEP:Pyr PTS (rxn02005_c0)
   Phosphoenolpyruvate [cytosol] + TRHL [extracellular space] <=> Pyruvate [cytosol] + Trehalose 6-phosphate [cytosol]
   Genes: AOT14_RS05130

14. Na+/glutamate symport (rxn05298_c0)
   L-Glutamate [extracellular space] + Na+ [extracellular space] <=> L-Glutamate [cytosol] + Na+ [cytosol]
   Genes: (AOT14_RS11695 and AOT14_RS03750 and AOT14_RS13740) or AOT14_RS15805

15. arginine/ornithine antiporter (rxn10131_c0)
   L-Arginine [extracellular space] + Ornithine [cytosol] <=> L-Arginine [cytosol] + Ornithine [extracellular space]
   Genes: AOT14_RS09940

16. nonpolar-amino-acid-transporting ATPase (rxn05219_c0), EC 3.6.3.22
   H2O [cytosol] + ATP [cytosol] + L-Methionine [extracellular space] => ADP [cytosol] + Phosphate [cytosol] + L-Methionine [cytosol] + H+ [cytosol]
   Genes: AOT14_RS01445 and AOT14_RS01440

17. spermidine transport via ABC system (rxn05175_c0), EC 3.6.3.31
   H2O [cytosol] + ATP [cytosol] + Spermidine [extracellular space] => ADP [cytosol] + Phosphate [cytosol] + H+ [cytosol] + Spermidine [cytosol]
   Genes: AOT14_RS06725 and AOT14_RS06720 and AOT14_RS06715

18. D-methionine transport via ABC system (rxn05183_c0), EC 7.4.2.j
   H2O [cytosol] + ATP [cytosol] + D-Methionine [extracellular space] => ADP [cytosol] + Phosphate [cytosol] + H+ [cytosol] + D-Methionine [cytosol]
   Genes: AOT14_RS01445 and AOT14_RS01440

19. putrescine transport via ABC system (rxn05163_c0), EC 3.6.3.31
   H2O [cytosol] + ATP [cytosol] + Putrescine [extracellular space] => ADP [cytosol] + Phosphate [cytosol] + H+ [cytosol] + Putrescine [cytosol]
   Genes: AOT14_RS06725 and AOT14_RS06720 and AOT14_RS06715

20. manganese transport in via proton symport (rxn05618_c0), EC 2.A.55.-.-
   Mn2+ [extracellular space] + H+ [extracellular space] => Mn2+ [cytosol] + H+ [cytosol]

Genes: AOT14_RS18060, AOT14_RS02845, AOT14_RS05130, AOT14_RS11695, AOT14_RS03750, AOT14_RS13740, AOT14_RS15805, AOT14_RS09940, AOT14_RS01445, AOT14_RS01440, AOT14_RS06725, AOT14_RS06720, AOT14_RS06715